One subsystem of P1_F7 (Mvgnu/glyclact), a genome-scale metabolic model of an organism or community that the file does not name: 3 reactions and 3 genes.
The model file names no subsystems; reactions are grouped by the subsystem or pathway that their identifiers have in BiGG, VMH, KEGG or MetaCyc, so a group may be only a fragment of its pathway.

reaction | equation | compartment | EC | gene rule | PMID
Amidase | Acetamide + H2O -> Acetate + Ammonium | cytosol | 3.5.1.4 | GPOEDKCD_02142 or GPOEDKCD_03662 | -
D amino acid oxidase | D-Alanine + H2O + O2 -> Hydrogen peroxide + Ammonium + Pyruvate | cytosol | 1.4.3.19, 1.4.3.3 | GPOEDKCD_02455 | -
G glutamyltransferase | L-Alanine + Reduced glutathione -> Cys Gly + 5 L Glutamyl L alanine | cytosol | 2.3.2.2 | - | -

Subsystem: Other Amino Acid Metabolism